# Fatty acid metabolism - Staphylococcus aureus subsp. aureus 6850 (MSSA)
KEGG pathway saue01212
Organism: Staphylococcus aureus subsp. aureus 6850 (MSSA) (Prokaryotes > Bacteria > Bacilli > Staphylococcus)
Projected from a reference pathway through KEGG orthologs, so not all of it need apply to this organism.
Class: Pathway map

Fatty acid biosynthesis, elongation (module M00083, complete in this genome):
1. Acetyl-[acyl-carrier protein] + Malonyl-[acyl-carrier protein] => Acetoacetyl-[acp]. Acetyl-[acyl-carrier protein] + Malonyl-[acyl-carrier protein] <=> Acetoacetyl-[acp] + CO2 + Acyl-carrier protein (R04355, EC 2.3.1.179). Catalysed by 3-oxoacyl-[acyl-carrier-protein] synthase II: fabF (RSAU_000859).
2. Acetoacetyl-[acp] => (3R)-3-Hydroxybutanoyl-[acyl-carrier protein]. (3R)-3-Hydroxybutanoyl-[acyl-carrier protein] + NADP+ <=> Acetoacetyl-[acp] + NADPH + H+ (R04533, EC 1.1.1.100). Catalysed by 3-oxoacyl-[acyl-carrier protein] reductase: fabG (RSAU_001113), RSAU_001163.
3. (3R)-3-Hydroxybutanoyl-[acyl-carrier protein] => But-2-enoyl-[acyl-carrier protein]. (3R)-3-Hydroxybutanoyl-[acyl-carrier protein] <=> But-2-enoyl-[acyl-carrier protein] + H2O (R04428, EC 4.2.1.59). Catalysed by 3-hydroxyacyl-[acyl-carrier-protein] dehydratase: fabZ (RSAU_001937).
4. But-2-enoyl-[acyl-carrier protein] => Butyryl-[acp]. Butyryl-[acp] + NAD+ <=> But-2-enoyl-[acyl-carrier protein] + NADH + H+ (R04429, EC 1.3.1.9). Catalysed by enoyl-[acyl-carrier protein] reductase I: fabI (RSAU_000889). Alternatively: Butyryl-[acp] + NADP+ <=> But-2-enoyl-[acyl-carrier protein] + NADPH + H+ (R04430, EC 1.3.1.10). Catalysed by enoyl-[acyl-carrier protein] reductase I: fabI.
5. Butyryl-[acp] + Malonyl-[acyl-carrier protein] => 3-Oxohexanoyl-[acp]. Butyryl-[acp] + Malonyl-[acyl-carrier protein] <=> 3-Oxohexanoyl-[acp] + CO2 + Acyl-carrier protein (R04952, EC 2.3.1.179). Catalysed by 3-oxoacyl-[acyl-carrier-protein] synthase II: fabF.
6. 3-Oxohexanoyl-[acp] => (3R)-3-Hydroxyhexanoyl-[acyl-carrier protein]. (3R)-3-Hydroxyhexanoyl-[acyl-carrier protein] + NADP+ <=> 3-Oxohexanoyl-[acp] + NADPH + H+ (R04953, EC 1.1.1.100). Catalysed by 3-oxoacyl-[acyl-carrier protein] reductase: fabG, RSAU_001163.
7. (3R)-3-Hydroxyhexanoyl-[acyl-carrier protein] => trans-Hex-2-enoyl-[acp]. (3R)-3-Hydroxyhexanoyl-[acyl-carrier protein] <=> trans-Hex-2-enoyl-[acp] + H2O (R04954, EC 4.2.1.59). Catalysed by 3-hydroxyacyl-[acyl-carrier-protein] dehydratase: fabZ.
8. trans-Hex-2-enoyl-[acp] => Hexanoyl-[acp]. Hexanoyl-[acp] + NAD+ <=> trans-Hex-2-enoyl-[acp] + NADH + H+ (R04955, EC 1.3.1.9). Catalysed by enoyl-[acyl-carrier protein] reductase I: fabI. Alternatively: Hexanoyl-[acp] + NADP+ <=> trans-Hex-2-enoyl-[acp] + NADPH + H+ (R04956, EC 1.3.1.10). Catalysed by enoyl-[acyl-carrier protein] reductase I: fabI.
9. Hexanoyl-[acp] + Malonyl-[acyl-carrier protein] => 3-Oxooctanoyl-[acp]. Hexanoyl-[acp] + Malonyl-[acyl-carrier protein] <=> 3-Oxooctanoyl-[acp] + CO2 + Acyl-carrier protein (R04957, EC 2.3.1.179). Catalysed by 3-oxoacyl-[acyl-carrier-protein] synthase II: fabF.
10. 3-Oxooctanoyl-[acp] => (3R)-3-Hydroxyoctanoyl-[acyl-carrier protein]. (3R)-3-Hydroxyoctanoyl-[acyl-carrier protein] + NADP+ <=> 3-Oxooctanoyl-[acp] + NADPH + H+ (R04536, EC 1.1.1.100). Catalysed by 3-oxoacyl-[acyl-carrier protein] reductase: fabG, RSAU_001163.
11. (3R)-3-Hydroxyoctanoyl-[acyl-carrier protein] => trans-Oct-2-enoyl-[acp]. (3R)-3-Hydroxyoctanoyl-[acyl-carrier protein] <=> trans-Oct-2-enoyl-[acp] + H2O (R04537, EC 4.2.1.59). Catalysed by 3-hydroxyacyl-[acyl-carrier-protein] dehydratase: fabZ.
12. trans-Oct-2-enoyl-[acp] => Octanoyl-[acp]. Octanoyl-[acp] + NAD+ <=> trans-Oct-2-enoyl-[acp] + NADH + H+ (R04958, EC 1.3.1.9). Catalysed by enoyl-[acyl-carrier protein] reductase I: fabI. Alternatively: Octanoyl-[acp] + NADP+ <=> trans-Oct-2-enoyl-[acp] + NADPH + H+ (R04959, EC 1.3.1.10). Catalysed by enoyl-[acyl-carrier protein] reductase I: fabI.
13. Octanoyl-[acp] + Malonyl-[acyl-carrier protein] => 3-Oxodecanoyl-[acp]. Octanoyl-[acp] + Malonyl-[acyl-carrier protein] <=> 3-Oxodecanoyl-[acp] + CO2 + Acyl-carrier protein (R04960, EC 2.3.1.179). Catalysed by 3-oxoacyl-[acyl-carrier-protein] synthase II: fabF.
14. 3-Oxodecanoyl-[acp] => (3R)-3-Hydroxydecanoyl-[acyl-carrier protein]. (3R)-3-Hydroxydecanoyl-[acyl-carrier protein] + NADP+ <=> 3-Oxodecanoyl-[acp] + NADPH (R04534, EC 1.1.1.100). Catalysed by 3-oxoacyl-[acyl-carrier protein] reductase: fabG, RSAU_001163.
15. (3R)-3-Hydroxydecanoyl-[acyl-carrier protein] => trans-Dec-2-enoyl-[acp]. (3R)-3-Hydroxydecanoyl-[acyl-carrier protein] <=> trans-Dec-2-enoyl-[acp] + H2O (R04535, EC 4.2.1.59). Catalysed by 3-hydroxyacyl-[acyl-carrier-protein] dehydratase: fabZ.
16. trans-Dec-2-enoyl-[acp] => Decanoyl-[acp]. Decanoyl-[acp] + NAD+ <=> trans-Dec-2-enoyl-[acp] + NADH + H+ (R04961, EC 1.3.1.9). Catalysed by enoyl-[acyl-carrier protein] reductase I: fabI. Alternatively: Decanoyl-[acp] + NADP+ <=> trans-Dec-2-enoyl-[acp] + NADPH + H+ (R04962, EC 1.3.1.10). Catalysed by enoyl-[acyl-carrier protein] reductase I: fabI.
17. Decanoyl-[acp] + Malonyl-[acyl-carrier protein] => 3-Oxododecanoyl-[acp]. Decanoyl-[acp] + Malonyl-[acyl-carrier protein] <=> 3-Oxododecanoyl-[acp] + CO2 + Acyl-carrier protein (R04963, EC 2.3.1.179). Catalysed by 3-oxoacyl-[acyl-carrier-protein] synthase II: fabF.
18. 3-Oxododecanoyl-[acp] => (3R)-3-Hydroxydodecanoyl-[acyl-carrier protein]. (3R)-3-Hydroxydodecanoyl-[acyl-carrier protein] + NADP+ <=> 3-Oxododecanoyl-[acp] + NADPH + H+ (R04964, EC 1.1.1.100). Catalysed by 3-oxoacyl-[acyl-carrier protein] reductase: fabG, RSAU_001163.
19. (3R)-3-Hydroxydodecanoyl-[acyl-carrier protein] => trans-Dodec-2-enoyl-[acp]. (3R)-3-Hydroxydodecanoyl-[acyl-carrier protein] <=> trans-Dodec-2-enoyl-[acp] + H2O (R04965, EC 4.2.1.59). Catalysed by 3-hydroxyacyl-[acyl-carrier-protein] dehydratase: fabZ.
20. trans-Dodec-2-enoyl-[acp] => Dodecanoyl-[acyl-carrier protein]. Dodecanoyl-[acyl-carrier protein] + NAD+ <=> trans-Dodec-2-enoyl-[acp] + NADH + H+ (R04724, EC 1.3.1.9). Catalysed by enoyl-[acyl-carrier protein] reductase I: fabI. Alternatively: Dodecanoyl-[acyl-carrier protein] + NADP+ <=> trans-Dodec-2-enoyl-[acp] + NADPH + H+ (R04725, EC 1.3.1.10). Catalysed by enoyl-[acyl-carrier protein] reductase I: fabI.
21. Dodecanoyl-[acyl-carrier protein] + Malonyl-[acyl-carrier protein] => 3-Oxotetradecanoyl-[acp]. Dodecanoyl-[acyl-carrier protein] + Malonyl-[acyl-carrier protein] <=> 3-Oxotetradecanoyl-[acp] + CO2 + Acyl-carrier protein (R04726, EC 2.3.1.179). Catalysed by 3-oxoacyl-[acyl-carrier-protein] synthase II: fabF.
22. 3-Oxotetradecanoyl-[acp] => (3R)-3-Hydroxytetradecanoyl-[acyl-carrier protein]. (3R)-3-Hydroxytetradecanoyl-[acyl-carrier protein] + NADP+ <=> 3-Oxotetradecanoyl-[acp] + NADPH + H+ (R04566, EC 1.1.1.100). Catalysed by 3-oxoacyl-[acyl-carrier protein] reductase: fabG, RSAU_001163.
23. (3R)-3-Hydroxytetradecanoyl-[acyl-carrier protein] => trans-Tetradec-2-enoyl-[acp]. (3R)-3-Hydroxytetradecanoyl-[acyl-carrier protein] <=> trans-Tetradec-2-enoyl-[acp] + H2O (R04568, EC 4.2.1.59). Catalysed by 3-hydroxyacyl-[acyl-carrier-protein] dehydratase: fabZ.
24. trans-Tetradec-2-enoyl-[acp] => Tetradecanoyl-[acp]. Tetradecanoyl-[acp] + NAD+ <=> trans-Tetradec-2-enoyl-[acp] + NADH + H+ (R04966, EC 1.3.1.9). Catalysed by enoyl-[acyl-carrier protein] reductase I: fabI. Alternatively: Tetradecanoyl-[acp] + NADP+ <=> trans-Tetradec-2-enoyl-[acp] + NADPH + H+ (R04967, EC 1.3.1.10). Catalysed by enoyl-[acyl-carrier protein] reductase I: fabI.
25. Tetradecanoyl-[acp] + Malonyl-[acyl-carrier protein] => 3-Oxohexadecanoyl-[acp]. Tetradecanoyl-[acp] + Malonyl-[acyl-carrier protein] <=> 3-Oxohexadecanoyl-[acp] + CO2 + Acyl-carrier protein (R04968, EC 2.3.1.179). Catalysed by 3-oxoacyl-[acyl-carrier-protein] synthase II: fabF.
26. 3-Oxohexadecanoyl-[acp] => (3R)-3-Hydroxypalmitoyl-[acyl-carrier protein]. (3R)-3-Hydroxypalmitoyl-[acyl-carrier protein] + NADP+ <=> 3-Oxohexadecanoyl-[acp] + NADPH + H+ (R04543, EC 1.1.1.100). Catalysed by 3-oxoacyl-[acyl-carrier protein] reductase: fabG, RSAU_001163.
27. (3R)-3-Hydroxypalmitoyl-[acyl-carrier protein] => trans-Hexadec-2-enoyl-[acp]. (3R)-3-Hydroxypalmitoyl-[acyl-carrier protein] <=> trans-Hexadec-2-enoyl-[acp] + H2O (R04544, EC 4.2.1.59). Catalysed by 3-hydroxyacyl-[acyl-carrier-protein] dehydratase: fabZ.
28. trans-Hexadec-2-enoyl-[acp] => Hexadecanoyl-[acp]. Hexadecanoyl-[acp] + NAD+ <=> trans-Hexadec-2-enoyl-[acp] + NADH + H+ (R04969, EC 1.3.1.9). Catalysed by enoyl-[acyl-carrier protein] reductase I: fabI. Alternatively: Hexadecanoyl-[acp] + NADP+ <=> trans-Hexadec-2-enoyl-[acp] + NADPH + H+ (R04970, EC 1.3.1.10). Catalysed by enoyl-[acyl-carrier protein] reductase I: fabI.

Fatty acid biosynthesis, initiation (module M00082, complete in this genome):
1. Acetyl-CoA => Malonyl-CoA. ATP + Acetyl-CoA + HCO3- <=> ADP + Orthophosphate + Malonyl-CoA (R00742, EC 6.4.1.2). Catalysed by acetyl-CoA carboxylase, biotin carboxylase subunit: accC1 (RSAU_001393), accC2 (RSAU_001468); acetyl-CoA carboxylase carboxyl transferase subunit alpha: accA (RSAU_001557); acetyl-CoA carboxylase carboxyl transferase subunit beta: accD (RSAU_001558); acetyl-CoA carboxylase biotin carboxyl carrier protein: accB1 (RSAU_001394), accB2 (RSAU_001469).
2. Malonyl-CoA => Malonyl-[acyl-carrier protein]. Malonyl-CoA + Acyl-carrier protein <=> CoA + Malonyl-[acyl-carrier protein] (R01626, EC 2.3.1.39). Catalysed by [acyl-carrier-protein] S-malonyltransferase: fabD (RSAU_001112).
3. From the substrate of step 1: Acetyl-CoA => Acetyl-[acyl-carrier protein]. Reaction R01624. No gene is listed for this step.
4. Acetyl-[acyl-carrier protein] + Malonyl-[acyl-carrier protein] => Acetoacetyl-[acp]. Reaction R04355 (fabF), as in step 1 of module M00083.
- Alternative to steps 3-4: Acetyl-CoA + Malonyl-[acyl-carrier protein] => Acetoacetyl-[acp]. Acetyl-CoA + Malonyl-[acyl-carrier protein] <=> Acetoacetyl-[acp] + CoA + CO2 (R10707, EC 2.3.1.180). Catalysed by 3-oxoacyl-[acyl-carrier-protein] synthase III: fabH (RSAU_000858).

Further reactions:
- (S)-3-Hydroxyhexadecanoyl-CoA <=> 3-Oxopalmitoyl-CoA. (S)-3-Hydroxyhexadecanoyl-CoA + NAD+ <=> 3-Oxopalmitoyl-CoA + NADH + H+ (R04737, EC 1.1.1.35). Catalysed by 3-hydroxyacyl-CoA dehydrogenase: fadB (RSAU_000177).
- 3-Oxopalmitoyl-CoA <=> Tetradecanoyl-CoA + Acetyl-CoA. Tetradecanoyl-CoA + Acetyl-CoA <=> CoA + 3-Oxopalmitoyl-CoA (R03991, EC 2.3.1.16). Catalysed by acetyl-CoA acyltransferase: fadA (RSAU_000176).
- (S)-3-Hydroxytetradecanoyl-CoA <=> 3-Oxotetradecanoyl-CoA. (S)-3-Hydroxytetradecanoyl-CoA + NAD+ <=> 3-Oxotetradecanoyl-CoA + NADH (R04739, EC 1.1.1.35). Catalysed by 3-hydroxyacyl-CoA dehydrogenase: fadB.
- 3-Oxotetradecanoyl-CoA <=> Lauroyl-CoA + Acetyl-CoA. Lauroyl-CoA + Acetyl-CoA <=> CoA + 3-Oxotetradecanoyl-CoA (R03858, EC 2.3.1.16). Catalysed by acetyl-CoA acyltransferase: fadA.
- (S)-3-Hydroxydodecanoyl-CoA <=> 3-Oxododecanoyl-CoA. (S)-3-Hydroxydodecanoyl-CoA + NAD+ <=> 3-Oxododecanoyl-CoA + NADH + H+ (R04741, EC 1.1.1.35). Catalysed by 3-hydroxyacyl-CoA dehydrogenase: fadB.
- 3-Oxododecanoyl-CoA <=> Decanoyl-CoA + Acetyl-CoA. Decanoyl-CoA + Acetyl-CoA <=> CoA + 3-Oxododecanoyl-CoA (R04742, EC 2.3.1.16). Catalysed by acetyl-CoA acyltransferase: fadA.
- (S)-Hydroxydecanoyl-CoA <=> 3-Oxodecanoyl-CoA. (S)-Hydroxydecanoyl-CoA + NAD+ <=> 3-Oxodecanoyl-CoA + NADH + H+ (R04743, EC 1.1.1.35). Catalysed by 3-hydroxyacyl-CoA dehydrogenase: fadB.
- 3-Oxodecanoyl-CoA <=> Octanoyl-CoA + Acetyl-CoA. Octanoyl-CoA + Acetyl-CoA <=> CoA + 3-Oxodecanoyl-CoA (R03778, EC 2.3.1.16). Catalysed by acetyl-CoA acyltransferase: fadA.
- (S)-3-Hydroxyoctanoyl-CoA <=> 3-Oxooctanoyl-CoA. (S)-3-Hydroxyoctanoyl-CoA + NAD+ <=> 3-Oxooctanoyl-CoA + NADH + H+ (R04745, EC 1.1.1.35). Catalysed by 3-hydroxyacyl-CoA dehydrogenase: fadB.
- 3-Oxooctanoyl-CoA <=> Hexanoyl-CoA + Acetyl-CoA. Hexanoyl-CoA + Acetyl-CoA <=> CoA + 3-Oxooctanoyl-CoA (R04747, EC 2.3.1.16). Catalysed by acetyl-CoA acyltransferase: fadA.
- (S)-Hydroxyhexanoyl-CoA <=> 3-Oxohexanoyl-CoA. (S)-Hydroxyhexanoyl-CoA + NAD+ <=> 3-Oxohexanoyl-CoA + NADH + H+ (R04748, EC 1.1.1.35). Catalysed by 3-hydroxyacyl-CoA dehydrogenase: fadB.
- 3-Oxohexanoyl-CoA <=> Butanoyl-CoA + Acetyl-CoA. Acetyl-CoA + Butanoyl-CoA <=> CoA + 3-Oxohexanoyl-CoA (R01177, EC 2.3.1.16, 2.3.1.9). Catalysed by acetyl-CoA C-acetyltransferase: RSAU_000299, vraB (RSAU_000529); acetyl-CoA acyltransferase: fadA.
- (S)-3-Hydroxybutanoyl-CoA <=> Acetoacetyl-CoA. (S)-3-Hydroxybutanoyl-CoA + NAD+ <=> Acetoacetyl-CoA + NADH + H+ (R01975, EC 1.1.1.35). Catalysed by 3-hydroxyacyl-CoA dehydrogenase: fadB.
- Acetoacetyl-CoA <=> Acetyl-CoA. 2 Acetyl-CoA <=> CoA + Acetoacetyl-CoA (R00238, EC 2.3.1.16, 2.3.1.9). Catalysed by acetyl-CoA C-acetyltransferase: RSAU_000299, vraB; acetyl-CoA acyltransferase: fadA.
- Hexadecanoic acid => Palmitoyl-CoA. ATP + Hexadecanoic acid + CoA <=> AMP + Palmitoyl-CoA + Diphosphate (R01280, EC 6.2.1.3). Catalysed by long-chain-fatty-acid---CoA ligase: fadE (RSAU_000179).
- Hexadecanoyl-[acp] => 3-Oxostearoyl-[acp]. Hexadecanoyl-[acp] + Malonyl-[acyl-carrier protein] <=> 3-Oxostearoyl-[acp] + Acyl-carrier protein + CO2 (R07762, EC 2.3.1.179). Catalysed by 3-oxoacyl-[acyl-carrier-protein] synthase II: fabF.
- 3-Oxostearoyl-[acp] => (3R)-3-Hydroxyoctadecanoyl-[acyl-carrier protein]. 3-Oxostearoyl-[acp] + NADPH + H+ <=> (3R)-3-Hydroxyoctadecanoyl-[acyl-carrier protein] + NADP+ (R07763, EC 1.1.1.100). Catalysed by 3-oxoacyl-[acyl-carrier protein] reductase: fabG, RSAU_001163.
- (3R)-3-Hydroxyoctadecanoyl-[acyl-carrier protein] => (2E)-Octadecenoyl-[acp]. (3R)-3-Hydroxyoctadecanoyl-[acyl-carrier protein] <=> (2E)-Octadecenoyl-[acp] + H2O (R07764, EC 2.3.1.-, 4.2.1.-). Catalysed by 3-hydroxyacyl-[acyl-carrier-protein] dehydratase: fabZ.
- (2E)-Octadecenoyl-[acp] => Octadecanoyl-[acyl-carrier protein]. (2E)-Octadecenoyl-[acp] + NADH + H+ <=> Octadecanoyl-[acyl-carrier protein] + NAD+ (R07765, EC 1.3.1.9). Catalysed by enoyl-[acyl-carrier protein] reductase I: fabI.

Modules complete in this genome:
- beta-Oxidation, acyl-CoA synthesis (M00086)
- Fatty acid biosynthesis, initiation (M00082)
- Fatty acid biosynthesis, elongation (M00083)
